D-Glutamine and D-glutamate metabolism in Cardinium endosymbiont cEper1 of Encarsia pergandiella
Subsystem of KBase model GCF_000304455.1, a genome-scale metabolic model of Cardinium endosymbiont cEper1 of Encarsia pergandiella. It holds 3 reactions and 3 genes.
The model file names no subsystems; reactions are grouped by the subsystem or pathway that their identifiers have in BiGG, VMH, KEGG or MetaCyc, so a group may be only a fragment of its pathway.

- ATP + L-Alanine + UDP-MurNAc → ADP + Phosphate + H+ + UDP-N-acetylmuramoyl-L-alanine in the cytosol. UDP-N-acetylmuramate:L-alanine ligase (ADP-forming) (EC 6.3.2.8), encoded by AL022_RS02930. KEGG R03193.
- ATP + D-Glutamate + UDP-N-acetylmuramoyl-L-alanine → ADP + Phosphate + H+ + UDP-N-acetylmuramoyl-L-alanyl-D-glutamate in the cytosol. UDP-N-acetylmuramoyl-L-alanine:D-glutamate ligase(ADP-forming) (EC 6.3.2.9), encoded by AL022_RS03375. KEGG R02783.
- L-Glutamate ⇌ D-Glutamate in the cytosol. glutamate racemase (EC 5.1.1.3), encoded by AL022_RS02180. KEGG R00260.